L-tyrosine degradation I in an organism or community that the file does not name
Subsystem of R_bromii_L263 (cumbof/muODE), a genome-scale metabolic model of an organism or community that the file does not name. It holds 12 reactions and 2 genes.

reaction | equation | compartment | EC | gene rule | PMID
methionine aminotransferase | L-Tyrosine + 4-methylthio 2-oxobutyrate ⇌ L-Methionine + p-hydroxyphenylpyruvate | cytosol | 2.6.1.1, 2.6.1.57, 2.6.1.5, 2.6.1.27 | NZ_DS480312_1_502 or NZ_DS480325_1_35 | -
2-keto-4-methylthiobutyrate transamination | L-Glutamate + 4-methylthio 2-oxobutyrate ⇌ 2-Oxoglutarate + L-Methionine | cytosol | 2.6.1.1, 2.6.1.57, 2.6.1.27 | NZ_DS480312_1_502 or NZ_DS480325_1_35 | -
L-Aspartate:2-oxoglutarate aminotransferase | 2-Oxoglutarate + L-Aspartate ⇌ L-Glutamate + Oxaloacetate | cytosol | 2.6.1.1, 2.6.1.57, 2.6.1.27 | NZ_DS480312_1_502 or NZ_DS480325_1_35 | -
L-Tryptophan:2-oxoglutarate aminotransferase | 2-Oxoglutarate + L-Tryptophan ⇌ L-Glutamate + Indolepyruvate | cytosol | 2.6.1.1, 2.6.1.57, 2.6.1.27 | NZ_DS480312_1_502 or NZ_DS480325_1_35 | -
L-Phenylalanine:2-oxoglutarate aminotransferase | 2-Oxoglutarate + L-Phenylalanine ⇌ L-Glutamate + Phenylpyruvate | cytosol | 2.6.1.1, 2.6.1.57, 2.6.1.27 | NZ_DS480312_1_502 or NZ_DS480325_1_35 | -
L-Tyrosine:2-oxoglutarate aminotransferase | 2-Oxoglutarate + L-Tyrosine ⇌ L-Glutamate + p-hydroxyphenylpyruvate | cytosol | 2.6.1.1, 2.6.1.57, 2.6.1.27 | NZ_DS480312_1_502 or NZ_DS480325_1_35 | -
L-Cysteine:2-oxoglutarate aminotransferase | 2-Oxoglutarate + L-Cysteine ⇌ L-Glutamate + Mercaptopyruvate | cytosol | 2.6.1.1, 2.6.1.57, 2.6.1.27 | NZ_DS480312_1_502 or NZ_DS480325_1_35 | -
L-Cysteate:2-oxoglutarate aminotransferase | 2-Oxoglutarate + L-Cysteate ⇌ L-Glutamate + 3-Sulfopyruvate | cytosol | 2.6.1.1, 2.6.1.57, 2.6.1.27 | NZ_DS480312_1_502 or NZ_DS480325_1_35 | -
3-Sulfino-L-alanine:2-oxoglutarate aminotransferase | 2-Oxoglutarate + 3-Sulfinoalanine ⇌ L-Glutamate + 3-Sulfinopyruvate | cytosol | 2.6.1.1, 2.6.1.57, 2.6.1.27 | NZ_DS480312_1_502 or NZ_DS480325_1_35 | -
5-Hydroxy-L-tryptophan:2-oxoglutarate aminotransferase | 2-Oxoglutarate + 5-Hydroxy-L-tryptophan ⇌ L-Glutamate + 5-Hydroxyindolepyruvate | cytosol | 2.6.1.1, 2.6.1.57, 2.6.1.27 | NZ_DS480312_1_502 or NZ_DS480325_1_35 | -
L-erythro-4-Hydroxyglutamate:2-oxoglutarate aminotransferase | 2-Oxoglutarate + (2S,4R)-2-amino-4-hydroxypentanedioate ⇌ L-Glutamate + (2R)-2-hydroxy-4-oxopentanedioate | cytosol | 2.6.1.1, 2.6.1.57, 2.6.1.27 | NZ_DS480312_1_502 or NZ_DS480325_1_35 | -
L-arogenate:2-oxoglutarate aminotransferase | Oxaloacetate + Pretyrosine ⇌ L-Aspartate + Prephenate | cytosol | 2.6.1.1, 2.6.1.57, 2.6.1.27 | NZ_DS480312_1_502 or NZ_DS480325_1_35 | -

Genes: NZ_DS480312_1_502, NZ_DS480325_1_35